One subsystem of AGORA2 Klebsiella pneumoniae subsp pneumoniae KPNIH17, a genome-scale metabolic model of Klebsiella pneumoniae subsp pneumoniae KPNIH17, version 2.01: 16 reactions and 34 genes.
Reactions are grouped by the subsystem they have in other AGORA2 strains.

- 5-hydroxy-L-tryptophan + H+ → CO2 + Serotonin in the cytoplasm. 5-Hydroxy-L-Tryptophan Decarboxy-Lyase (EC 4.1.1.28), encoded by KPNIH17_RS08245 or WP_004151857.1.
- 5-hydroxykynurenine + H+ → 5-Hydroxykynurenamine + CO2 in the cytoplasm. 5-Hydroxykynurenamine Decarboxy-Lyase (EC 4.1.1.28), encoded by KPNIH17_RS08245 or WP_004151857.1.
- 2 Acetyl-CoA ⇌ Acetoacetyl-CoA + CoA in the cytoplasm. Acetyl Coenzyme A C-Acetyltransferase (EC 2.3.1.9), encoded by KPNIH17_RS05020 or KPNIH17_RS26460 or KPNIH17_RS14550 or WP_004151639.1 or KPNIH17_RS11565 or KPNIH17_RS17765 or WP_004151182.1 or WP_004151578.1 or KPNIH17_RS26460 or WP_004152058.1 or KPNIH17_RS05020 or WP_002916052.1 or KPNIH17_RS15125 or KPNIH17_RS14550 or KPNIH17_RS11565 or WP_004151558.1 or WP_002913358.1 or KPNIH17_RS17765.
- chorismate + L-glutamine → anthranilate + L-glutamate + H+ + Pyruvate in the cytoplasm. anthranilate synthase (EC 4.1.3.27), encoded by 1128951.3.4135_2_5.peg or 1128951.3.4136_1.peg.
- anthranilate + 5-Phospho-alpha-D-ribose 1-diphosphate → Diphosphate + N-(5-Phospho-D-ribosyl)anthranilate in the cytoplasm. anthranilate phosphoribosyltransferase (EC 2.4.2.18), encoded by 1128951.3.4135_2_5.peg.
- N-(5-Phospho-D-ribosyl)anthranilate ⇌ 1-(2-Carboxyphenylamino)-1-deoxy-D-ribulose 5-phosphate in the cytoplasm. phosphoribosylanthranilate isomerase (EC 5.3.1.24), encoded by 1128951.3.4134_9_6.peg.
- 1-(2-Carboxyphenylamino)-1-deoxy-D-ribulose 5-phosphate + H+ → C-(3-Indolyl)-glycerol 3-phosphate + CO2 + H2O in the cytoplasm. indole-3-glycerol-phosphate synthase (EC 4.1.1.48), encoded by 1128951.3.4134_9_6.peg.
- C-(3-Indolyl)-glycerol 3-phosphate + L-serine → Glyceraldehyde 3-phosphate + H2O + L-tryptophan in the cytoplasm. tryptophan synthase (indoleglycerol phosphate) (EC 4.2.1.20), encoded by 1128951.3.4132_10.peg or 1128951.3.4133_11.peg.
- C-(3-Indolyl)-glycerol 3-phosphate ⇌ Glyceraldehyde 3-phosphate + Indole in the cytoplasm. (1S,2R)-1-C-(indol-3-yl)glycerol 3-phosphate (EC 4.2.1.20), encoded by (KPNIH17_RS07410 and KPNIH17_RS07405) or KPNIH17_RS21575.
- Indole + L-serine → H2O + L-tryptophan in the cytoplasm. tryptophan synthase (indole) (EC 4.2.1.122, 4.2.1.20), encoded by (KPNIH17_RS07410 and KPNIH17_RS07405) or KPNIH17_RS21575.
- H+ + L-tryptophan → CO2 + Tryptamine in the cytoplasm. L-Tryptophan Decarboxy-Lyase (EC 4.1.1.28), encoded by KPNIH17_RS08245 or WP_004151857.1.
- chorismate + Ammonium → anthranilate + H2O + H+ + Pyruvate in the cytoplasm. anthranilate synthase 2 (EC 4.1.3.27), encoded by KPNIH17_RS0128890 and KPNIH17_RS07395.
- 5-(beta-Formylethyl)-4,6-dihydroxypicolinate + H2O + NADP+ ⇌ 5-(beta-Carboxyethyl)-4,6-dihydroxypicolinate + 2 H+ + NADPH in the cytoplasm. 5-(2-Formylethyl)-4,6-dihydroxypicolinate: NADP+ Oxidoreductase, encoded by WP_002920570.1 or KPNIH17_RS17035 or WP_002913227.1 or WP_002905425.1 or KPNIH17_RS08020.
- 5-(beta-Formylethyl)-4,6-dihydroxypicolinate + H2O + NAD+ ⇌ 5-(beta-Carboxyethyl)-4,6-dihydroxypicolinate + 2 H+ + NADH in the cytoplasm. 5-(2-Formylethyl)-4,6-dihydroxypicolinate: NAD+ Oxidoreductase, encoded by KPNIH17_RS08020 or KPNIH17_RS17035 or WP_002920570.1 or WP_002913227.1 or WP_002905425.1.
- 2 3-hydroxyanthranilate + 4 O2 → Cinnavalininate + 2 Hydrogen peroxide + 4 H+ + 2 superoxide in the cytoplasm. Catalase (EC 1.11.1.6), encoded by KPNIH17_RS07525 or KPNIH17_RS07750.
- cis,cis-2-amino-3-(3-oxoprop-1-enyl)but-2-enedioate + H+ → 2-aminomuconate 6-semialdehyde(1-) + CO2 in the cytoplasm. Picolinic Acid Decarboxylase (EC 4.1.1.45), encoded by WP_002920331.1 or WP_002910719.1.

Genes: KPNIH17_RS08245, WP_004151857.1, KPNIH17_RS05020, KPNIH17_RS26460, KPNIH17_RS14550, WP_004151639.1, KPNIH17_RS11565, KPNIH17_RS17765, WP_004151182.1, WP_004151578.1, WP_004152058.1, WP_002916052.1, KPNIH17_RS15125, WP_004151558.1, WP_002913358.1, 1128951.3.4135_2_5.peg, 1128951.3.4136_1.peg, KPNIH17_RS0128890, KPNIH17_RS07395, WP_002920570.1, KPNIH17_RS17035, WP_002913227.1, WP_002905425.1, KPNIH17_RS08020, KPNIH17_RS07525, KPNIH17_RS07750, 1128951.3.4134_9_6.peg, WP_002920331.1, WP_002910719.1, 1128951.3.4132_10.peg, 1128951.3.4133_11.peg, KPNIH17_RS07410, KPNIH17_RS07405, KPNIH17_RS21575

Subsystem: Tryptophan metabolism